AUG15_reduced_model_CF_WT_P6_Bio143 (LewisLabUCSD/iCHO3K): BETA-ALANINE METABOLISM
Organism: an organism or community that the file does not name
7 reactions and 17 genes.

reaction | equation | compartment | EC | gene rule | PMID
ABUTDm: Aminobutyraldehyde dehydrogenase (mitochondrial) | h2o + NAD+ + 4-aminobutanal -> 2 H+ + NADH + 4-aminobutanoate | mitochondrion | 1.2.1.-, 1.2.1.19, 1.2.1.3 | Aldh2 | -
BAMPPALDOX: beta-Aminopropion aldehyde:NAD+ oxidoreductase | h2o + NAD+ + beta-aminopropion aldehyde -> 2 H+ + NADH + beta-alanine | cytosol | - | LOC100757658 or Aldh7a1 or Aldh9a1 or Aldh1b1 or Aldh1a2 or LOC100761706 | -
CARNS1: carnosine synthase | atp c10h12n5o13p3 + beta-alanine + l-histidine -> H+ + phosphate + adp c10h12n5o10p2 + l-carnosine | cytosol | - | Carns1 | -
NBAHH_ir: Nalpha-(beta-alanyl)-L-histidine hydrolase IR | h2o + l-carnosine -> beta-alanine + l-histidine | cytosol | - | Cndp1 or Cndp2 | -
PRPNCOAHYDm: Propenoyl-CoA hydrolase (m) | h2o + acryloyl-coa(4-) -> 3-hydroxypropionyl-coa | mitochondrion | 4.2.1.116, 4.2.1.17 | Echs1 or (Hadha and Hadhb) or Auh or Ehhadh | -
r0596: 3-hydroxyisobutyryl-Coenzyme A hydrolase (mitochondrial) | h2o + 3-hydroxypropionyl-coa -> CoA + H+ + 3-hydroxypropanoate | mitochondrion | 3.1.2.4 | Hibch | -
SPMDOX: Spermidine:(acceptor) oxidoreductase | h2o + o2 + spermidine -> hydrogen peroxide + 4-aminobutanal + 1 3 diaminopropane c3h12n2 | cytosol | - | Smox | -

Genes: Aldh2, LOC100757658, Aldh7a1, Aldh9a1, Aldh1b1, Aldh1a2, LOC100761706, Carns1, Cndp1, Cndp2, Echs1, Hadha, Hadhb, Auh, Ehhadh, Smox, Hibch